A KEGG organism pathway
Organism: Desulfovibrio desulfuricans ATCC 27774 (Prokaryotes > Bacteria > Thermodesulfobacteriota > Desulfovibrio)
Projected from a reference pathway through KEGG orthologs, so not all of it need apply to this organism.

Reaction sequence 1
Step 1: Acetyl-[acyl-carrier protein] + Malonyl-[acyl-carrier protein] => Acetoacetyl-[acp]. Acetyl-[acyl-carrier protein] + Malonyl-[acyl-carrier protein] <=> Acetoacetyl-[acp] + CO2 + Acyl-carrier protein (R04355, EC 2.3.1.179). Catalysed by 3-oxoacyl-[acyl-carrier-protein] synthase II: Ddes_1616.
Step 2: Acetoacetyl-[acp] => (3R)-3-Hydroxybutanoyl-[acyl-carrier protein]. (3R)-3-Hydroxybutanoyl-[acyl-carrier protein] + NADP+ <=> Acetoacetyl-[acp] + NADPH + H+ (R04533, EC 1.1.1.100). Catalysed by 3-oxoacyl-[acyl-carrier protein] reductase: Ddes_1614.
Step 3: (3R)-3-Hydroxybutanoyl-[acyl-carrier protein] => But-2-enoyl-[acyl-carrier protein]. (3R)-3-Hydroxybutanoyl-[acyl-carrier protein] <=> But-2-enoyl-[acyl-carrier protein] + H2O (R04428, EC 4.2.1.59). Catalysed by 3-hydroxyacyl-[acyl-carrier-protein] dehydratase: Ddes_0607.
Step 4: But-2-enoyl-[acyl-carrier protein] => Butyryl-[acp]. Butyryl-[acp] + NAD+ <=> But-2-enoyl-[acyl-carrier protein] + NADH + H+ (R04429, EC 1.3.1.9). Catalysed by enoyl-[acyl-carrier protein] reductase I: Ddes_1048. Alternatively: Butyryl-[acp] + NADP+ <=> But-2-enoyl-[acyl-carrier protein] + NADPH + H+ (R04430, EC 1.3.1.10). Catalysed by enoyl-[acyl-carrier protein] reductase I: Ddes_1048.
Step 5: Butyryl-[acp] + Malonyl-[acyl-carrier protein] => 3-Oxohexanoyl-[acp]. Butyryl-[acp] + Malonyl-[acyl-carrier protein] <=> 3-Oxohexanoyl-[acp] + CO2 + Acyl-carrier protein (R04952, EC 2.3.1.179). Catalysed by 3-oxoacyl-[acyl-carrier-protein] synthase II: Ddes_1616.
Step 6: 3-Oxohexanoyl-[acp] => (3R)-3-Hydroxyhexanoyl-[acyl-carrier protein]. (3R)-3-Hydroxyhexanoyl-[acyl-carrier protein] + NADP+ <=> 3-Oxohexanoyl-[acp] + NADPH + H+ (R04953, EC 1.1.1.100). Catalysed by 3-oxoacyl-[acyl-carrier protein] reductase: Ddes_1614.
Step 7: (3R)-3-Hydroxyhexanoyl-[acyl-carrier protein] => trans-Hex-2-enoyl-[acp]. (3R)-3-Hydroxyhexanoyl-[acyl-carrier protein] <=> trans-Hex-2-enoyl-[acp] + H2O (R04954, EC 4.2.1.59). Catalysed by 3-hydroxyacyl-[acyl-carrier-protein] dehydratase: Ddes_0607.
Step 8: trans-Hex-2-enoyl-[acp] => Hexanoyl-[acp]. Hexanoyl-[acp] + NAD+ <=> trans-Hex-2-enoyl-[acp] + NADH + H+ (R04955, EC 1.3.1.9). Catalysed by enoyl-[acyl-carrier protein] reductase I: Ddes_1048. Alternatively: Hexanoyl-[acp] + NADP+ <=> trans-Hex-2-enoyl-[acp] + NADPH + H+ (R04956, EC 1.3.1.10). Catalysed by enoyl-[acyl-carrier protein] reductase I: Ddes_1048.
Step 9: Hexanoyl-[acp] + Malonyl-[acyl-carrier protein] => 3-Oxooctanoyl-[acp]. Hexanoyl-[acp] + Malonyl-[acyl-carrier protein] <=> 3-Oxooctanoyl-[acp] + CO2 + Acyl-carrier protein (R04957, EC 2.3.1.179). Catalysed by 3-oxoacyl-[acyl-carrier-protein] synthase II: Ddes_1616.
Step 10: 3-Oxooctanoyl-[acp] => (3R)-3-Hydroxyoctanoyl-[acyl-carrier protein]. (3R)-3-Hydroxyoctanoyl-[acyl-carrier protein] + NADP+ <=> 3-Oxooctanoyl-[acp] + NADPH + H+ (R04536, EC 1.1.1.100). Catalysed by 3-oxoacyl-[acyl-carrier protein] reductase: Ddes_1614.
Step 11: (3R)-3-Hydroxyoctanoyl-[acyl-carrier protein] => trans-Oct-2-enoyl-[acp]. (3R)-3-Hydroxyoctanoyl-[acyl-carrier protein] <=> trans-Oct-2-enoyl-[acp] + H2O (R04537, EC 4.2.1.59). Catalysed by 3-hydroxyacyl-[acyl-carrier-protein] dehydratase: Ddes_0607.
Step 12: trans-Oct-2-enoyl-[acp] => Octanoyl-[acp]. Octanoyl-[acp] + NAD+ <=> trans-Oct-2-enoyl-[acp] + NADH + H+ (R04958, EC 1.3.1.9). Catalysed by enoyl-[acyl-carrier protein] reductase I: Ddes_1048. Alternatively: Octanoyl-[acp] + NADP+ <=> trans-Oct-2-enoyl-[acp] + NADPH + H+ (R04959, EC 1.3.1.10). Catalysed by enoyl-[acyl-carrier protein] reductase I: Ddes_1048.
Step 13: Octanoyl-[acp] + Malonyl-[acyl-carrier protein] => 3-Oxodecanoyl-[acp]. Octanoyl-[acp] + Malonyl-[acyl-carrier protein] <=> 3-Oxodecanoyl-[acp] + CO2 + Acyl-carrier protein (R04960, EC 2.3.1.179). Catalysed by 3-oxoacyl-[acyl-carrier-protein] synthase II: Ddes_1616.
Step 14: 3-Oxodecanoyl-[acp] => (3R)-3-Hydroxydecanoyl-[acyl-carrier protein]. (3R)-3-Hydroxydecanoyl-[acyl-carrier protein] + NADP+ <=> 3-Oxodecanoyl-[acp] + NADPH (R04534, EC 1.1.1.100). Catalysed by 3-oxoacyl-[acyl-carrier protein] reductase: Ddes_1614.
Step 15: (3R)-3-Hydroxydecanoyl-[acyl-carrier protein] => trans-Dec-2-enoyl-[acp]. (3R)-3-Hydroxydecanoyl-[acyl-carrier protein] <=> trans-Dec-2-enoyl-[acp] + H2O (R04535, EC 4.2.1.59). Catalysed by 3-hydroxyacyl-[acyl-carrier-protein] dehydratase: Ddes_0607.
Step 16: trans-Dec-2-enoyl-[acp] => Decanoyl-[acp]. Decanoyl-[acp] + NAD+ <=> trans-Dec-2-enoyl-[acp] + NADH + H+ (R04961, EC 1.3.1.9). Catalysed by enoyl-[acyl-carrier protein] reductase I: Ddes_1048. Alternatively: Decanoyl-[acp] + NADP+ <=> trans-Dec-2-enoyl-[acp] + NADPH + H+ (R04962, EC 1.3.1.10). Catalysed by enoyl-[acyl-carrier protein] reductase I: Ddes_1048.
Step 17: Decanoyl-[acp] + Malonyl-[acyl-carrier protein] => 3-Oxododecanoyl-[acp]. Decanoyl-[acp] + Malonyl-[acyl-carrier protein] <=> 3-Oxododecanoyl-[acp] + CO2 + Acyl-carrier protein (R04963, EC 2.3.1.179). Catalysed by 3-oxoacyl-[acyl-carrier-protein] synthase II: Ddes_1616.
Step 18: 3-Oxododecanoyl-[acp] => (3R)-3-Hydroxydodecanoyl-[acyl-carrier protein]. (3R)-3-Hydroxydodecanoyl-[acyl-carrier protein] + NADP+ <=> 3-Oxododecanoyl-[acp] + NADPH + H+ (R04964, EC 1.1.1.100). Catalysed by 3-oxoacyl-[acyl-carrier protein] reductase: Ddes_1614.
Step 19: (3R)-3-Hydroxydodecanoyl-[acyl-carrier protein] => trans-Dodec-2-enoyl-[acp]. (3R)-3-Hydroxydodecanoyl-[acyl-carrier protein] <=> trans-Dodec-2-enoyl-[acp] + H2O (R04965, EC 4.2.1.59). Catalysed by 3-hydroxyacyl-[acyl-carrier-protein] dehydratase: Ddes_0607.
Step 20: trans-Dodec-2-enoyl-[acp] => Dodecanoyl-[acyl-carrier protein]. Dodecanoyl-[acyl-carrier protein] + NAD+ <=> trans-Dodec-2-enoyl-[acp] + NADH + H+ (R04724, EC 1.3.1.9). Catalysed by enoyl-[acyl-carrier protein] reductase I: Ddes_1048. Alternatively: Dodecanoyl-[acyl-carrier protein] + NADP+ <=> trans-Dodec-2-enoyl-[acp] + NADPH + H+ (R04725, EC 1.3.1.10). Catalysed by enoyl-[acyl-carrier protein] reductase I: Ddes_1048.
Step 21: Dodecanoyl-[acyl-carrier protein] + Malonyl-[acyl-carrier protein] => 3-Oxotetradecanoyl-[acp]. Dodecanoyl-[acyl-carrier protein] + Malonyl-[acyl-carrier protein] <=> 3-Oxotetradecanoyl-[acp] + CO2 + Acyl-carrier protein (R04726, EC 2.3.1.179). Catalysed by 3-oxoacyl-[acyl-carrier-protein] synthase II: Ddes_1616.
Step 22: 3-Oxotetradecanoyl-[acp] => (3R)-3-Hydroxytetradecanoyl-[acyl-carrier protein]. (3R)-3-Hydroxytetradecanoyl-[acyl-carrier protein] + NADP+ <=> 3-Oxotetradecanoyl-[acp] + NADPH + H+ (R04566, EC 1.1.1.100). Catalysed by 3-oxoacyl-[acyl-carrier protein] reductase: Ddes_1614.
Step 23: (3R)-3-Hydroxytetradecanoyl-[acyl-carrier protein] => trans-Tetradec-2-enoyl-[acp]. (3R)-3-Hydroxytetradecanoyl-[acyl-carrier protein] <=> trans-Tetradec-2-enoyl-[acp] + H2O (R04568, EC 4.2.1.59). Catalysed by 3-hydroxyacyl-[acyl-carrier-protein] dehydratase: Ddes_0607.
Step 24: trans-Tetradec-2-enoyl-[acp] => Tetradecanoyl-[acp]. Tetradecanoyl-[acp] + NAD+ <=> trans-Tetradec-2-enoyl-[acp] + NADH + H+ (R04966, EC 1.3.1.9). Catalysed by enoyl-[acyl-carrier protein] reductase I: Ddes_1048. Alternatively: Tetradecanoyl-[acp] + NADP+ <=> trans-Tetradec-2-enoyl-[acp] + NADPH + H+ (R04967, EC 1.3.1.10). Catalysed by enoyl-[acyl-carrier protein] reductase I: Ddes_1048.
Step 25: Tetradecanoyl-[acp] + Malonyl-[acyl-carrier protein] => 3-Oxohexadecanoyl-[acp]. Tetradecanoyl-[acp] + Malonyl-[acyl-carrier protein] <=> 3-Oxohexadecanoyl-[acp] + CO2 + Acyl-carrier protein (R04968, EC 2.3.1.179). Catalysed by 3-oxoacyl-[acyl-carrier-protein] synthase II: Ddes_1616.
Step 26: 3-Oxohexadecanoyl-[acp] => (3R)-3-Hydroxypalmitoyl-[acyl-carrier protein]. (3R)-3-Hydroxypalmitoyl-[acyl-carrier protein] + NADP+ <=> 3-Oxohexadecanoyl-[acp] + NADPH + H+ (R04543, EC 1.1.1.100). Catalysed by 3-oxoacyl-[acyl-carrier protein] reductase: Ddes_1614.
Step 27: (3R)-3-Hydroxypalmitoyl-[acyl-carrier protein] => trans-Hexadec-2-enoyl-[acp]. (3R)-3-Hydroxypalmitoyl-[acyl-carrier protein] <=> trans-Hexadec-2-enoyl-[acp] + H2O (R04544, EC 4.2.1.59). Catalysed by 3-hydroxyacyl-[acyl-carrier-protein] dehydratase: Ddes_0607.
Step 28: trans-Hexadec-2-enoyl-[acp] => Hexadecanoyl-[acp]. Hexadecanoyl-[acp] + NAD+ <=> trans-Hexadec-2-enoyl-[acp] + NADH + H+ (R04969, EC 1.3.1.9). Catalysed by enoyl-[acyl-carrier protein] reductase I: Ddes_1048. Alternatively: Hexadecanoyl-[acp] + NADP+ <=> trans-Hexadec-2-enoyl-[acp] + NADPH + H+ (R04970, EC 1.3.1.10). Catalysed by enoyl-[acyl-carrier protein] reductase I: Ddes_1048.

Reaction sequence 2 (genes listed for only part of it)
Step 1: Acetyl-CoA => Malonyl-CoA. ATP + Acetyl-CoA + HCO3- <=> ADP + Orthophosphate + Malonyl-CoA (R00742, EC 6.4.1.2). Catalysed by acetyl-CoA carboxylase carboxyl transferase subunit alpha: Ddes_0458.
Step 2: Malonyl-CoA => Malonyl-[acyl-carrier protein]. Malonyl-CoA + Acyl-carrier protein <=> CoA + Malonyl-[acyl-carrier protein] (R01626, EC 2.3.1.39). Catalysed by [acyl-carrier-protein] S-malonyltransferase: Ddes_0744.
Step 3: From the substrate of step 1: Acetyl-CoA => Acetyl-[acyl-carrier protein]. Reaction R01624. No gene is listed for this step.
Step 4: Acetyl-[acyl-carrier protein] + Malonyl-[acyl-carrier protein] => Acetoacetyl-[acp]. Reaction R04355 (Ddes_1616), as in step 1 of reaction sequence 1.
- Alternative to steps 3-4: Acetyl-CoA + Malonyl-[acyl-carrier protein] => Acetoacetyl-[acp]. Acetyl-CoA + Malonyl-[acyl-carrier protein] <=> Acetoacetyl-[acp] + CoA + CO2 (R10707, EC 2.3.1.180). Catalysed by 3-oxoacyl-[acyl-carrier-protein] synthase III: Ddes_1613.

Further reactions
- Hexadecanoic acid => Palmitoyl-CoA. ATP + Hexadecanoic acid + CoA <=> AMP + Palmitoyl-CoA + Diphosphate (R01280, EC 6.2.1.3). Catalysed by long-chain-fatty-acid---CoA ligase: Ddes_1253.
- Hexadecanoyl-[acp] => 3-Oxostearoyl-[acp]. Hexadecanoyl-[acp] + Malonyl-[acyl-carrier protein] <=> 3-Oxostearoyl-[acp] + Acyl-carrier protein + CO2 (R07762, EC 2.3.1.179). Catalysed by 3-oxoacyl-[acyl-carrier-protein] synthase II: Ddes_1616.
- 3-Oxostearoyl-[acp] => (3R)-3-Hydroxyoctadecanoyl-[acyl-carrier protein]. 3-Oxostearoyl-[acp] + NADPH + H+ <=> (3R)-3-Hydroxyoctadecanoyl-[acyl-carrier protein] + NADP+ (R07763, EC 1.1.1.100). Catalysed by 3-oxoacyl-[acyl-carrier protein] reductase: Ddes_1614.
- (3R)-3-Hydroxyoctadecanoyl-[acyl-carrier protein] => (2E)-Octadecenoyl-[acp]. (3R)-3-Hydroxyoctadecanoyl-[acyl-carrier protein] <=> (2E)-Octadecenoyl-[acp] + H2O (R07764, EC 2.3.1.-, 4.2.1.-). Catalysed by 3-hydroxyacyl-[acyl-carrier-protein] dehydratase: Ddes_0607.
- (2E)-Octadecenoyl-[acp] => Octadecanoyl-[acyl-carrier protein]. (2E)-Octadecenoyl-[acp] + NADH + H+ <=> Octadecanoyl-[acyl-carrier protein] + NAD+ (R07765, EC 1.3.1.9). Catalysed by enoyl-[acyl-carrier protein] reductase I: Ddes_1048.

This pathway is Fatty acid metabolism - Desulfovibrio desulfuricans ATCC 27774.
KEGG pathway dds01212
Class: Pathway map

Modules complete in this genome
- beta-Oxidation, acyl-CoA synthesis (M00086)
- Fatty acid biosynthesis, elongation (M00083)
